Path2Models BMID000000140398: Fructose and mannose metabolism
Organism: Spirochaeta thermophila (strain ATCC 49972 / DSM 6192 / RI 19.B1)
20 reactions and 25 genes.
The model assigns no subsystems; reactions are grouped by the KEGG pathway of their KEGG reaction, so a group may be only a fragment of its pathway. Arrows are two-way because the pipeline did not curate directions.

1. D-fructose-1,6-bisphosphate D-glyceraldehyde-3-phosphate-lyase (glycerone-phosphate-forming), EC 4.1.2.13
   D-fructofuranose 1,6-bisphosphate(4-) ⇌ D-glyceraldehyde 3-phosphate + glycerone phosphate  (intracellular)
   Genes: STHERM_c07850 or MetaCyc_GI3Y_785_MONOMER
   KEGG R01068, R01070

2. D-glyceraldehyde-3-phosphate aldose-ketose-isomerase, EC 5.3.1.1
   glycerone phosphate ⇌ D-glyceraldehyde 3-phosphate  (intracellular)
   Genes: STHERM_c09810 or MetaCyc_GI3Y_981_MONOMER
   KEGG R01015

3. D-Fructose 1-phosphate D-glyceraldehyde-3-phosphate-lyase, EC 4.1.2.13
   D-glyceraldehyde + glycerone phosphate ⇌ D-fructofuranose 1-phosphate(2-)  (intracellular)
   Genes: STHERM_c07850 or MetaCyc_GI3Y_785_MONOMER
   KEGG R02568

4. L-Rhamnulose-1-phosphate lactaldehyde-lyase, EC 4.1.2.19
   (S)-lactaldehyde + glycerone phosphate ⇌ L-rhamnulose 1-phosphate(2-)  (intracellular)
   KEGG R02263

5. ATP:L-rhamnulose 1-phosphotransferase, EC 2.7.1.5
   H(+) + L-rhamnulose 1-phosphate(2-) + ADP ⇌ L-rhamnulose + ATP  (intracellular)
   Genes: MetaCyc_GI3Y_838_MONOMER
   KEGG R03014

6. L-Rhamnose ketol-isomerase, EC 5.3.1.14
   L-rhamnulose ⇌ L-rhamnopyranose  (intracellular)
   Genes: STHERM_c08380 or MetaCyc_GI3Y_838_MONOMER
   KEGG R02437

7. R02438
   L-rhamnofuranose ⇌ L-rhamnopyranose  (intracellular)
   KEGG R02438

8. ATP:D-fructose-6-phosphate 1-phosphotransferase, EC 2.7.1.11
   H(+) + D-fructofuranose 1,6-bisphosphate(4-) + ADP ⇌ ATP + beta-D-fructofuranose 6-phosphate(2-)  (intracellular)
   Genes: STHERM_c00290 or STHERM_c02570 or STHERM_c02670 or MetaCyc_GI3Y_29_MONOMER
   KEGG R00756, R04779

9. ATP:D-fructose 6-phosphotransferase, EC 2.7.1.1, 2.7.1.4
   H(+) + ADP + beta-D-fructofuranose 6-phosphate(2-) ⇌ beta-D-fructofuranose + ATP  (intracellular)
   Genes: STHERM_c18040
   KEGG R00760, R00867

10. alpha-D-Glucose aldose-ketose-isomerase, EC 5.3.1.5
   alpha-D-glucose ⇌ beta-D-fructofuranose  (intracellular)
   Genes: STHERM_c16290
   KEGG R00878

11. D-mannose-6-phosphate aldose-ketose-isomerase, EC 5.3.1.8
   beta-D-fructofuranose 6-phosphate(2-) ⇌ D-mannopyranose 6-phosphate(2-)  (intracellular)
   Genes: STHERM_c17490 or MetaCyc_GI3Y_1747_MONOMER
   KEGG R00772, R01819

12. D-mannose 6-phosphate 1,6-phosphomutase, EC 5.4.2.8
   alpha-D-mannose 1-phosphate(2-) ⇌ D-mannopyranose 6-phosphate(2-)  (intracellular)
   Genes: MetaCyc_GI3Y_1195_MONOMER
   KEGG R01818

13. diphosphate:D-fructose-6-phosphate 1-phosphotransferase, EC 2.7.1.90
   H(+) + D-fructofuranose 1,6-bisphosphate(4-) + phosphate ⇌ diphosphate(3-) + beta-D-fructofuranose 6-phosphate(2-)  (intracellular)
   Genes: STHERM_c17480 or STHERM_c00290 or STHERM_c02570 or STHERM_c02670 or MetaCyc_GI3Y_267_MONOMER or MetaCyc_GI3Y_1748_MONOMER
   KEGG R00764, R02073

14. D-Fructose-1,6-bisphosphate 1-phosphohydrolase, EC 3.1.3.11
   H2O + D-fructofuranose 1,6-bisphosphate(4-) ⇌ beta-D-fructofuranose 6-phosphate(2-) + phosphate  (intracellular)
   Genes: STHERM_c00290 or STHERM_c02570 or STHERM_c02670
   KEGG R00762, R04780

15. D-Mannitol-1-phosphate:NAD+ 5-oxidoreductase, EC 1.1.1.140, 1.1.1.17
   H(+) + NADH(2-) + beta-D-fructofuranose 6-phosphate(2-) ⇌ NAD(+) + D-sorbitol-6-phosphate  (intracellular)
   Genes: MetaCyc_GI3Y_827_MONOMER
   KEGG R00758, R02703

16. GTP:alpha-D-mannose-1-phosphate guanylyltransferase, EC 2.7.7.13
   H(+) + GTP + alpha-D-mannose 1-phosphate(2-) ⇌ diphosphate(3-) + GDP-alpha-D-mannose  (intracellular)
   Genes: MetaCyc_GI3Y_179_MONOMER
   KEGG R00885

17. GDP-mannose 4,6-hydro-lyase (GDP-4-dehydro-6-deoxy-D-mannose-forming), EC 4.2.1.47
   H2O + GDP-4-dehydro-6-deoxy-alpha-D-mannose(2-) ⇌ GDP-alpha-D-mannose  (intracellular)
   Genes: STHERM_c15740 or MetaCyc_GI3Y_1574_MONOMER
   KEGG R00888

18. GDP:D-mannose-1-phosphate guanylyltransferase, EC 2.7.7.22
   H(+) + GDP-alpha-D-mannose + phosphate ⇌ H(+) + GDP(2-) + alpha-D-mannose 1-phosphate(2-)  (intracellular)
   Genes: MetaCyc_GI3Y_179_MONOMER
   KEGG R00883

19. beta-D-mannan hydrolases, EC 3.2.1.25, 3.2.1.78
   H2O + 1,4-beta-D-Mannan ⇌ D-mannopyranose  (intracellular)
   Genes: STHERM_c12480
   KEGG R01332

20. GDP-L-fucose:NADP+ 4-oxidoreductase (3,5-epimerizing), EC 1.1.1.271
   H(+) + GDP-4-dehydro-6-deoxy-alpha-D-mannose(2-) + NADPH ⇌ GDP-beta-L-fucose(2-) + NADP(+)  (intracellular)
   Genes: STHERM_c15730 or MetaCyc_GI3Y_1573_MONOMER
   KEGG R05692